Cofactor and Prosthetic Group Metabolism in an organism or community that the file does not name
Subsystem of SRR9221928.asm1 (Gibbons-Lab/2021_microbiome_course_data), a genome-scale metabolic model of an organism or community that the file does not name. It holds 20 reactions and 21 genes.
The model file names no subsystems; reactions are grouped by the subsystem or pathway that their identifiers have in BiGG, VMH, KEGG or MetaCyc, so a group may be only a fragment of its pathway.

- 2-Amino-4-hydroxy-6-(erythro-1,2,3-trihydroxypropyl)dihydropteridine triphosphate + 3 H2O -> Dihydroneopterin + 2 H+ + 3 Phosphate in the cytosol. Alkaline phosphatase (Dihydroneopterin), encoded by k141_268_252.
- GTP + 3 H2O -> 2 5 Diamino 6 hydroxy 4 5 phosphoribosylamino pyrimidine + Formate + 2 H+ + Diphosphate in the cytosol. GTP cyclohydrolase II, encoded by k141_257_46.
- ATP + GTP -> AMP + Guanosine 3'-diphosphate 5'-triphosphate + H+ in the cytosol. ATP:GTP 3'-diphosphotransferase (EC 2.7.6.5), encoded by k141_378_12.
- 4-Amino-5-hydroxymethyl-2-methylpyrimidine + ATP -> 4-Amino-2-methyl-5-phosphomethylpyrimidine + ADP + H+ in the cytosol. Hydroxymethylpyrimidine kinase (ATP), encoded by k141_268_95.
- 6-hydroxymethyl dihydropterin + ATP -> 6-hydroxymethyl-dihydropterin pyrophosphate + AMP + H+ in the cytosol. 6-hydroxymethyl-dihydropterin pyrophosphokinase, encoded by k141_293_43.
- ATP + H+ + Lipoate -> Lipoyl-AMP + Diphosphate in the cytosol. Lipoate-ATP adenylate transferase, encoded by k141_174_66.
- Nicotinate D-ribonucleoside + Phosphate <-> Nicotinate + Alpha-D-Ribose 1-phosphate + H+ in the cytosol. Nucleotide phosphatase, no gene assigned.
- Beta-Alanine + ATP + (R)-Pantoate -> AMP + (R)-Pantothenate + Diphosphate + H+ in the cytosol. Pantothenate synthase, encoded by k141_128_32.
- D-4'-Phosphopantothenate + CTP + L-Cysteine -> N-((R)-4-Phosphopantothenoyl)-L-cysteine + CMP + Diphosphate + H+ in the cytosol. Phosphopantothenate-cysteine ligase, encoded by k141_102_99.
- ATP + Pyridoxal -> ADP + Pyridoxal 5'-phosphate + H+ in the cytosol. Pyridoxal kinase, encoded by k141_268_95.
- ATP + Riboflavin C17H20N4O6 -> ADP + FMN C17H19N4O9P + H+ in the cytosol. Riboflavin kinase, encoded by k141_393_172.
- ATP + FMN C17H19N4O9P + H+ -> Flavin adenine dinucleotide oxidized + Diphosphate in the cytosol. FMN adenylyltransferase, encoded by k141_393_172.
- 4-(1-D-Ribitylamino)-5-aminouracil + 3,4-dihydroxy-2-butanone 4-phosphate -> 6,7-Dimethyl-8-(1-D-ribityl)lumazine + 2 H2O + Phosphate in the cytosol. Riboflavin synthase, encoded by k141_128_45.
- Fe2+ + Staphyloferrin A <-> Iron bound extracellular staphyloferrin A in the extracellular space. Staphyloferrin A Mediated Iron Acquisition, encoded by k141_268_141.
- Fe2+ + Staphyloferrin B <-> Iron bound extracellular staphyloferrin B in the extracellular space. Staphyloferrin B Mediated Iron Acquisition, encoded by k141_268_141.
- 2 Superoxide anion + 2 H+ -> Hydrogen peroxide + O2 in the cytosol. Superoxide dismutase, encoded by k141_369_190.
- Hydrogen peroxide + Reduced thioredoxin -> 2 H2O + Oxidized thioredoxin in the cytosol. Hydrogen peroxide reductase (thioredoxin) (EC 1.11.1.15, 1.11.1.16), encoded by k141_257_37 or k141_37_1 or k141_89_104 or (k141_257_37 and k141_89_104) or (k141_37_1 and k141_89_104) or (k141_110_10 and k141_110_9 and k141_257_37) or (k141_110_9 and k141_257_37 and k141_89_104).
- GcvH N6-(lipoyl)lysine + Glycine + H+ -> CO2 + S-Aminomethyldihydrolipoylprotein (gcvH) in the cytosol. Glycine-cleavage complex, encoded by k141_122_80 and k141_393_86.
- S-Aminomethyldihydrolipoylprotein (gcvH) + 5,6,7,8-Tetrahydrofolate -> Dihydrolipolprotein (gcvH) + 5,10-Methylenetetrahydrofolate + Ammonium in the cytosol. Glycine cleavage complex, encoded by k141_107_51 and k141_393_86.
- Dihydrolipolprotein (gcvH) + Nicotinamide adenine dinucleotide <-> GcvH N6-(lipoyl)lysine + H+ + Nicotinamide adenine dinucleotide - reduced in the cytosol. Glycine-cleavage complex, encoded by k141_393_272 and k141_393_86.